# Cardiolipin Biosynthesis CL(a-13:0/a-13:0/a-21:0/i-20:0)[rac] (SMP0356242)

Organism: Homo sapiens
Category: Metabolite Pathway / Metabolic

## Description
Cardiolipin (CL) is an important component of the inner mitochondrial membrane where it constitutes about 20% of the total lipid composition. It is essential for the optimal function of numerous enzymes that are involved in mitochondrial energy metabolism (Wikipedia). Cardiolipin biosynthesis occurs mainly in the mitochondria, but there also exists an alternative synthesis route for CDP-diacylglycerol that takes place in the endoplasmic reticulum. This second route may supplement this pathway. All membrane-localized enzymes are coloured dark green in the image. First, dihydroxyacetone phosphate (or glycerone phosphate) from glycolysis is used by the cytosolic enzyme glycerol-3-phosphate dehydrogenase [NAD(+)] to synthesize sn-glycerol 3-phosphate. Second, the mitochondrial outer membrane enzyme glycerol-3-phosphate acyltransferase esterifies an acyl-group to the sn-1 position of sn-glycerol 3-phosphate to form 1-acyl-sn-glycerol 3-phosphate (lysophosphatidic acid or LPA). Third, the enzyme 1-acyl-sn-glycerol-3-phosphate acyltransferase converts LPA into phosphatidic acid (PA or 1,2-diacyl-sn-glycerol 3-phosphate) by esterifying an acyl-group to the sn-2 position of the glycerol backbone. PA is then transferred to the inner mitochondrial membrane to continue cardiolipin synthesis. Fourth, magnesium-dependent phosphatidate cytidylyltransferase catalyzes the conversion of PA into CDP-diacylglycerol. Fifth, CDP-diacylglycerol--glycerol-3-phosphate 3-phosphatidyltransferase synthesizes phosphatidylglycerophosphate (PGP). Sixth, phosphatidylglycerophosphatase and protein-tyrosine phosphatase dephosphorylates PGP to form phosphatidylglycerol (PG). Last, cardiolipin synthase catalyzes the synthesis of cardiolipin by transferring a phosphatidyl group from a second CDP-diacylglycerol to PG. It requires a divalent metal cation cofactor.

## Reactions among these elements
1. Dihydroxyacetone phosphate + NADH => Glycerol 3-phosphate + NAD; catalysed by Glycerol-3-phosphate dehydrogenase [NAD(+)], cytoplasmic (GPD1)
2. Anteisotridecanoyl-CoA + Glycerol 3-phosphate => Coenzyme A + LysoPA(a-13:0/0:0); catalysed by Glycerol-3-phosphate acyltransferase (GPAM)
3. LysoPA(a-13:0/0:0) + Anteisotridecanoyl-CoA => PA(a-13:0/a-13:0) + Coenzyme A; catalysed by 1-Acyl-sn-glycerol-3-phosphate acyltransferase epsilon (AGPAT5)
4. Cytidine triphosphate + PA(a-13:0/a-13:0) => Pyrophosphate + CDP-DG(a-13:0/a-13:0); catalysed by Phosphatidate cytidylyltransferase 2 (CDS2)
5. CDP-DG(a-13:0/a-13:0) + Glycerol 3-phosphate => PGP(a-13:0/a-13:0) + Cytidine monophosphate; catalysed by CDP-diacylglycerol--glycerol-3-phosphate 3-phosphatidyltransferase, mitochondrial (PGS1)

## Proteins
Glycerol-3-phosphate dehydrogenase [NAD(+)], cytoplasmic (GPD1, P21695); 1-Acyl-sn-glycerol-3-phosphate acyltransferase epsilon (AGPAT5, Q9NUQ2); Phosphatidate cytidylyltransferase 2 (CDS2, O95674); CDP-diacylglycerol--glycerol-3-phosphate 3-phosphatidyltransferase, mitochondrial (PGS1, Q32NB8); Phosphatidylglycerophosphatase and protein-tyrosine phosphatase 1 (PTPMT1, Q8WUK0); Cardiolipin synthase (CRLS1, Q9UJA2); Glycerol-3-phosphate acyltransferase

## Genes in the diagram
GPAM

## Metabolites
Anteisotridecanoyl-CoA; CDP-DG(a-13:0/a-13:0); CDP-DG(a-21:0/i-20:0); Coenzyme A; Cytidine monophosphate; Cytidine triphosphate; Dihydroxyacetone phosphate; Glycerol 3-phosphate; Hydrogen Ion; LysoPA(a-13:0/0:0); NAD; NADH; PA(a-13:0/a-13:0); PG(16:0/16:0); PGP(a-13:0/a-13:0); Phosphate; Pyrophosphate; Water

## References
PMID 16678169, PMID 21173190, PMID 22409430, PMID 18238778, PMID 24549054, PMID 7772607, PMID 14702039, PMID 17974005